One subsystem of 338188.169 (emmamglass/ProbioticsAndWomensHealth), a genome-scale metabolic model of Bacteroides finegoldii: 7 reactions and 11 genes.
The model file names no subsystems; reactions are grouped by the subsystem or pathway that their identifiers have in BiGG, VMH, KEGG or MetaCyc, so a group may be only a fragment of its pathway.
The model names genes by KEGG entries, such as bcae:A4V03_15525. These are probably homologs, not this organism's own genes.

1. Hexokinase, EC 2.7.1.1, 2.7.1.2
   ATP + D-Glucose <-> D-glucose-6-phosphate + ADP + H+  (cytosol)
   Genes: bcae:A4V03_15525 or boa:Bovatus_04860 or bxy:BXY_11840 or bcy:Bcer98_2991

2. Dttp:Alpha-D-Glucose-1-Phosphate Thymidylyltransferase, EC 2.7.7.24
   Glucose-1-phosphate + TTP <-> PPi + dTDPglucose  (cytosol)
   Genes: boa:Bovatus_01954 or hab:SG26_03115

3. Dtdp-Glucose 4,6-Dehydratase, EC 4.2.1.46
   dTDPglucose -> H2O + dTDP-4-oxo-6-deoxy-D-glucose  (cytosol)
   Genes: bxy:BXY_13580

4. dTDP-4-dehydro-6-deoxy-D-glucose 3,5-epimerase, EC 5.1.3.13
   dTDP-4-oxo-6-deoxy-D-glucose <-> dTDP-4-oxo-L-rhamnose  (cytosol)
   Genes: boa:Bovatus_00800

5. Dtdp-4-Dehydrorhamnose Reductase, EC 1.1.1.133
   NADPH + H+ + dTDP-4-oxo-L-rhamnose <-> dTDP-rhamnose + NADP  (cytosol)
   Genes: boa:Bovatus_01789

6. 1D-myo-inositol-3-phosphate lyase (isomerizing), EC 5.5.1.4
   6-O-phosphonato-alpha-D-glucopyranose -> Inositol 3-phosphate  (cytosol)
   Genes: bcac:CGC64_15885

7. Myo-Inositol-1(Or 4)-Monophosphatase, EC 3.1.3.25
   Inositol 3-phosphate + H2O -> Phosphate + L-Inositol  (cytosol)
   Genes: bth:BT_2801

Genes: bcae:A4V03_15525, boa:Bovatus_04860, bxy:BXY_11840, bcy:Bcer98_2991, boa:Bovatus_00800, bxy:BXY_13580, bth:BT_2801, boa:Bovatus_01954, hab:SG26_03115, boa:Bovatus_01789, bcac:CGC64_15885

Subsystem: Streptomycin biosynthesis